Pathway: Ascorbate and aldarate metabolism - Staphylococcus aureus subsp. aureus Z172 (MRSA/VISA)
KEGG pathway sauz00053
Organism: Staphylococcus aureus subsp. aureus Z172 (MRSA/VISA) (Prokaryotes > Bacteria > Bacilli > Staphylococcus)
The steps and any description are KEGG's general ones. This genome's genes are matched to them by orthology.
Class: Metabolism > Carbohydrate metabolism

Reactions:
* Ascorbate => L-Ascorbate 6-phosphate. Protein N(pi)-phospho-L-histidine + Ascorbate <=> Protein histidine + L-Ascorbate 6-phosphate (R07671, EC 2.7.1.194). Catalysed by ascorbate PTS system EIIA or EIIAB component: SAZ172_0332; ascorbate PTS system EIIB component: SAZ172_0331; ascorbate PTS system EIIC component: SAZ172_0330.
* D-Glucuronolactone <=> D-Glucarate. D-Glucuronolactone + NAD+ + 2 H2O <=> D-Glucarate + NADH + H+ (R02957, EC 1.2.1.3). Catalysed by aldehyde dehydrogenase (NAD+): SAZ172_0177, SAZ172_2226.
* 2,5-Dioxopentanoate <=> 2-Oxoglutarate. 2,5-Dioxopentanoate + NADP+ + H2O <=> 2-Oxoglutarate + NADPH + H+ (R00264, EC 1.2.1.3). Catalysed by aldehyde dehydrogenase (NAD+): SAZ172_0177, SAZ172_2226.
